# Cardiolipin Biosynthesis CL(10:0/i-12:0/i-16:0/i-19:0) (SMP0180547)

Organism: Homo sapiens
Category: Metabolic

## Summary
Cardiolipin (CL) is an important component of the inner mitochondrial membrane where it constitutes about 20% of the total lipid composition. It is essential for the optimal function of numerous enzymes that are involved in mitochondrial energy metabolism (Wikipedia). Cardiolipin biosynthesis occurs mainly in the mitochondria, but there also exists an alternative synthesis route for CDP-diacylglycerol that takes place in the endoplasmic reticulum. This second route may supplement this pathway. All membrane-localized enzymes are coloured dark green in the image. First, dihydroxyacetone phosphate (or glycerone phosphate) from glycolysis is used by the cytosolic enzyme glycerol-3-phosphate dehydrogenase [NAD(+)] to synthesize sn-glycerol 3-phosphate. Second, the mitochondrial outer membrane enzyme glycerol-3-phosphate acyltransferase esterifies an acyl-group to the sn-1 position of sn-glycerol 3-phosphate to form 1-acyl-sn-glycerol 3-phosphate (lysophosphatidic acid or LPA). Third, the enzyme 1-acyl-sn-glycerol-3-phosphate acyltransferase converts LPA into phosphatidic acid (PA or 1,2-diacyl-sn-glycerol 3-phosphate) by esterifying an acyl-group to the sn-2 position of the glycerol backbone. PA is then transferred to the inner mitochondrial membrane to continue cardiolipin synthesis. Fourth, magnesium-dependent phosphatidate cytidylyltransferase catalyzes the conversion of PA into CDP-diacylglycerol. Fifth, CDP-diacylglycerol--glycerol-3-phosphate 3-phosphatidyltransferase synthesizes phosphatidylglycerophosphate (PGP). Sixth, phosphatidylglycerophosphatase and protein-tyrosine phosphatase dephosphorylates PGP to form phosphatidylglycerol (PG). Last, cardiolipin synthase catalyzes the synthesis of cardiolipin by transferring a phosphatidyl group from a second CDP-diacylglycerol to PG. It requires a divalent metal cation cofactor.

## Proteins
Glycerol-3-phosphate dehydrogenase [NAD(+)], cytoplasmic (GPD1, P21695); 1-Acyl-sn-glycerol-3-phosphate acyltransferase epsilon (AGPAT5, Q9NUQ2); Phosphatidate cytidylyltransferase 2 (CDS2, O95674); CDP-diacylglycerol--glycerol-3-phosphate 3-phosphatidyltransferase, mitochondrial (PGS1, Q32NB8); Phosphatidylglycerophosphatase and protein-tyrosine phosphatase 1 (PTPMT1, Q8WUK0); Cardiolipin synthase (CRLS1, Q9UJA2); Glycerol-3-phosphate acyltransferase

## Genes in the diagram
GPAM

## Metabolites
CDP-DG(i-16:0/i-19:0); Coenzyme A; Cytidine monophosphate; Cytidine triphosphate; Decanoyl-CoA; Dihydroxyacetone phosphate; Glycerol 3-phosphate; Hydrogen Ion; Isododecanoyl-CoA; LysoPA(10:0/0:0); NAD; NADH; PA(10:0/i-12:0); PG(16:0/16:0); Phosphate; Pyrophosphate; Water

## Reactions among these elements
1. Dihydroxyacetone phosphate + NADH => Glycerol 3-phosphate + NAD; enzyme: Glycerol-3-phosphate dehydrogenase [NAD(+)], cytoplasmic (GPD1)
2. Decanoyl-CoA + Glycerol 3-phosphate => Coenzyme A + LysoPA(10:0/0:0); enzyme: Glycerol-3-phosphate acyltransferase (GPAM), glycerol-3-phosphate acyltransferase
3. LysoPA(10:0/0:0) + Isododecanoyl-CoA => Coenzyme A + PA(10:0/i-12:0); enzyme: 1-Acyl-sn-glycerol-3-phosphate acyltransferase epsilon

## References
PMID 16678169, PMID 21173190, PMID 22409430, PMID 16460752, PMID 24549054, PMID 7772607, PMID 14702039, PMID 17974005